Pathway: Metabolic pathways - Edwardsiella piscicida C07-087 (part 8 of 8)
KEGG pathway etc01100
Organism: Edwardsiella piscicida C07-087 (Prokaryotes > Bacteria > Enterobacteria > Edwardsiella)
The steps and any description are KEGG's general ones. This genome's genes are matched to them by orthology.

[Further reactions]
  Glutathione <=> R-S-Glutathione. RX + Glutathione <=> Halide + R-S-Glutathione (R03522, EC 2.5.1.18). Catalysed by glutathione S-transferase: ETAC_07765, ETAC_11375.
  R-S-Cysteinylglycine <=> S-Substituted L-cysteine. R-S-Cysteinylglycine + H2O <=> S-Substituted L-cysteine + Glycine (R04951, EC 3.4.11.2, 3.4.13.-). Catalysed by aminopeptidase N: pepN; dipeptidase D: ETAC_03830.
  Glutathione disulfide <=> Glutathione. 2 Glutathione + NADP+ <=> Glutathione disulfide + NADPH + H+ (R00115, EC 1.8.1.7). Catalysed by glutathione reductase (NADPH): ETAC_16070.
  Glutathione disulfide <=> Glutathione. 2 Glutathione + ROOH <=> Glutathione disulfide + H2O + ROH (R12578, EC 1.11.1.27). Catalysed by glutathione-dependent peroxiredoxin: ETAC_16710.
  Tetrathionate <=> Thiosulfate. Tetrathionate + 2 e- <=> 2 Thiosulfate (R10150). Catalysed by tetrathionate reductase subunit A: ETAC_07535; tetrathionate reductase subunit B: ETAC_07525; tetrathionate reductase subunit C: ETAC_07530.
  L-Fucose <=> L-Fuculose (R03163, EC 5.3.1.25, 5.3.1.3). Catalysed by L-fucose/D-arabinose isomerase: fucI (ETAC_01240).
  L-Fuculose <=> L-Fuculose 1-phosphate. ATP + L-Fuculose <=> ADP + L-Fuculose 1-phosphate (R03241, EC 2.7.1.51). Catalysed by L-fuculokinase: ETAC_01235.
  L-Fuculose 1-phosphate <=> Glycerone phosphate. L-Fuculose 1-phosphate <=> Glycerone phosphate + (S)-Lactaldehyde (R02262, EC 4.1.2.17). Catalysed by L-fuculose-phosphate aldolase: ETAC_01255.
  Pyridoxal <=> Pyridoxal phosphate. Pyridoxal phosphate + H2O <=> Pyridoxal + Orthophosphate (R00173, EC 3.1.3.74). Catalysed by pyridoxal phosphatase: ETAC_12275; sugar-phosphatase / pyridoxal phosphatase: ETAC_15955.
  4-Hydroxy-2-oxoglutarate <=> Glyoxylate. 4-Hydroxy-2-oxoglutarate <=> Pyruvate + Glyoxylate (R00470, EC 4.1.3.42). Catalysed by 2-dehydro-3-deoxyphosphogluconate aldolase / (4S)-4-hydroxy-2-oxoglutarate aldolase: ETAC_06825.
  L-Asparagine <=> L-Aspartate. ATP + L-Aspartate + Ammonia <=> AMP + Diphosphate + L-Asparagine (R00483, EC 6.3.1.1). Catalysed by aspartate--ammonia ligase: ETAC_16920.
  L-Asparagine <=> L-Aspartate. L-Asparagine + H2O <=> L-Aspartate + Ammonia (R00485, EC 3.5.1.1). Catalysed by L-asparaginase: ansA (ETAC_07000), ansB (ETAC_10340).
  L-Asparagine <=> L-Aspartate. ATP + L-Aspartate + L-Glutamine + H2O <=> AMP + Diphosphate + L-Asparagine + L-Glutamate (R00578, EC 6.3.5.4). Catalysed by asparagine synthase (glutamine-hydrolysing): asnB (ETAC_12605).
  ITP <=> IDP. ITP + H2O <=> IDP + Orthophosphate (R00719, EC 3.6.1.73). Catalysed by inosine/xanthosine triphosphatase: ETAC_02640.
  ITP <=> IMP. ITP + H2O <=> IMP + Diphosphate (R00720, EC 3.6.1.66). Catalysed by XTP/dITP diphosphohydrolase: ETAC_01150; nucleoside triphosphate diphosphatase: mazG.
  ITP <=> IDP. ATP + IDP <=> ADP + ITP (R00722, EC 2.7.4.6). Catalysed by nucleoside-diphosphate kinase: ETAC_13520.
  Ethanol <=> Acetaldehyde. Ethanol + NAD+ <=> Acetaldehyde + NADH + H+ (R00754, EC 1.1.1.1). Catalysed by acetaldehyde dehydrogenase / alcohol dehydrogenase: ETAC_07080; alcohol dehydrogenase: ETAC_03725.
  D-Ribose <=> D-Ribose 5-phosphate. ATP + D-Ribose <=> ADP + D-Ribose 5-phosphate (R01051, EC 2.7.1.15). Catalysed by ribokinase: ETAC_09035, ETAC_16880.
  ADP-ribose <=> D-Ribose 5-phosphate. ADP-ribose + H2O <=> AMP + D-Ribose 5-phosphate (R01054, EC 3.6.1.13, 3.6.1.-). Catalysed by ADP-ribose diphosphatase: nudF (ETAC_00805); ADP compounds hydrolase: nudE (ETAC_15590).
  Butanal <=> Butanoyl-CoA. Butanal + CoA + NAD+ <=> Butanoyl-CoA + NADH + H+ (R01172, EC 1.2.1.10). Catalysed by acetaldehyde dehydrogenase / alcohol dehydrogenase: ETAC_07080.
  5-Methylcytosine <=> Thymine. 5-Methylcytosine + H2O <=> Thymine + Ammonia (R01411, EC 3.5.4.1). Catalysed by cytosine/creatinine deaminase: ETAC_15510.
  Cob(I)alamin <=> Cobamide coenzyme. ATP + Cob(I)alamin <=> Triphosphate + Cobamide coenzyme (R01492, EC 2.5.1.17). Catalysed by cob(I)alamin adenosyltransferase: ETAC_07265.
  Deoxycytidine <=> dCMP. dCMP + H2O <=> Deoxycytidine + Orthophosphate (R01664, EC 3.1.3.5, 3.1.3.89, 3.1.3.-). Catalysed by 5'-nucleotidase: ETAC_12600; 5'/3'-nucleotidase: surE; 5'-deoxynucleotidase: ETAC_11305; pyrimidine 5'-nucleotidase: ETAC_04475; 5'-nucleotidase / UDP-sugar diphosphatase: ushA.
  Butanoic acid <=> Butanoyl-CoA. Butanoyl-CoA + Acetate <=> Butanoic acid + Acetyl-CoA (R01179, EC 2.8.3.8). Catalysed by acetate CoA/acetoacetate CoA-transferase alpha subunit: ETAC_09200, ETAC_10065; acetate CoA/acetoacetate CoA-transferase beta subunit: ETAC_09205, ETAC_10070.
  Pyridoxal <=> Pyridoxamine. Pyridoxamine + H2O + Oxygen <=> Pyridoxal + Ammonia + Hydrogen peroxide (R01710, EC 1.4.3.5). Catalysed by pyridoxamine 5'-phosphate oxidase: ETAC_07750.
  Pyridoxal <=> Pyridoxine. Pyridoxine + Oxygen <=> Pyridoxal + Hydrogen peroxide (R01711, EC 1.4.3.5). Catalysed by pyridoxamine 5'-phosphate oxidase: ETAC_07750.
  (R)-S-Lactoylglutathione <=> (R)-Lactate. (R)-S-Lactoylglutathione + H2O <=> Glutathione + (R)-Lactate (R01736, EC 3.1.2.6). Catalysed by hydroxyacylglutathione hydrolase: ETAC_10220, ETAC_13615.
  O-Acetyl-L-homoserine <=> L-Homoserine. Acetyl-CoA + L-Homoserine <=> CoA + O-Acetyl-L-homoserine (R01776, EC 2.3.1.31). Catalysed by homoserine O-acetyltransferase/O-succinyltransferase: ETAC_05260; homoserine O-succinyltransferase/O-acetyltransferase: ETAC_15190.
  Glutathionylspermidine <=> Spermidine + Glutathione. ATP + Glutathione + Spermidine <=> ADP + Orthophosphate + Glutathionylspermidine (R01917, EC 6.3.1.8). Catalysed by glutathionylspermidine amidase/synthetase: ETAC_12900.
  Glutathionylspermidine <=> Spermidine + Glutathione. Glutathionylspermidine + H2O <=> Glutathione + Spermidine (R01918, EC 3.5.1.78). Catalysed by glutathionylspermidine amidase/synthetase: ETAC_12900.
  O-Acetyl-L-homoserine <=> L-Homocysteine. O-Acetyl-L-homoserine + Thiosulfate + Thioredoxin + H+ <=> L-Homocysteine + Sulfite + Thioredoxin disulfide + Acetate (R02026). Catalysed by cystathionine gamma-synthase: ETAC_16270.
  Mannitol <=> D-Mannitol 1-phosphate. D-Mannitol 1-phosphate + H2O <=> Mannitol + Orthophosphate (R02167, EC 3.1.3.22). Catalysed by mannitol-1-/sugar-/sorbitol-6-phosphatase: ETAC_02770, ETAC_11315; mannitol-1-/sugar-/sorbitol-6-/2-deoxyglucose-6-phosphatase: ETAC_07375.
  Propane-1,2-diol <=> (S)-Lactaldehyde. Propane-1,2-diol + NAD+ <=> (S)-Lactaldehyde + NADH + H+ (R02257, EC 1.1.1.77). Catalysed by lactaldehyde reductase: ETAC_01260.
  (S)-Lactaldehyde <=> Methylglyoxal. (S)-Lactaldehyde + NAD+ <=> Methylglyoxal + NADH + H+ (R10715, EC 1.1.1.6). Catalysed by glycerol dehydrogenase: ETAC_04300.
  Nicotinamide-beta-riboside <=> Nicotinamide. Nicotinamide-beta-riboside + Orthophosphate <=> Nicotinamide + alpha-D-Ribose 1-phosphate (R02294, EC 2.4.2.1). Catalysed by purine-nucleoside phosphorylase: ETAC_13390; purine-nucleoside phosphorylase: ETAC_02370.
  Nicotinamide-beta-riboside <=> Nicotinamide D-ribonucleotide. Nicotinamide D-ribonucleotide + H2O <=> Nicotinamide-beta-riboside + Orthophosphate (R02323, EC 3.1.3.5). Catalysed by 5'-nucleotidase: ETAC_12600; 5'/3'-nucleotidase: surE; 5'-nucleotidase / UDP-sugar diphosphatase: ushA.
  Nicotinamide D-ribonucleotide <=> NAD+. NAD+ + H2O <=> AMP + Nicotinamide D-ribonucleotide (R00103, EC 3.6.1.22, 3.6.1.9). Catalysed by NAD+ diphosphatase: nudC; nucleoside triphosphate diphosphatase: mazG.
  Nicotinamide D-ribonucleotide <=> NAD+. ATP + Nicotinamide D-ribonucleotide <=> Diphosphate + NAD+ (R00137, EC 2.7.7.18). Catalysed by nicotinate-nucleotide adenylyltransferase: nadD.
  Deoxycytidine <=> Deoxyuridine. Deoxycytidine + H2O <=> Deoxyuridine + Ammonia (R02485, EC 3.5.4.5). Catalysed by cytidine deaminase: ETAC_05565.
  Deoxyuridine <=> dUMP. ATP + Deoxyuridine <=> ADP + dUMP (R02099, EC 2.7.1.21). Catalysed by thymidine kinase: ETAC_07075.
  Deoxyuridine <=> dUMP. dUMP + H2O <=> Deoxyuridine + Orthophosphate (R02102, EC 3.1.3.5, 3.1.3.89, 3.1.3.-). Catalysed by 5'-nucleotidase: ETAC_12600; 5'/3'-nucleotidase: surE; 5'-deoxynucleotidase: ETAC_11305; pyrimidine 5'-nucleotidase: ETAC_04475; 5'-nucleotidase / UDP-sugar diphosphatase: ushA.
  Deoxyuridine <=> Uracil. Deoxyuridine + Orthophosphate <=> Uracil + 2-Deoxy-D-ribose 1-phosphate (R02484, EC 2.4.2.3, 2.4.2.4, 2.4.2.1). Catalysed by uridine phosphorylase: ETAC_00570, ETAC_14345; thymidine phosphorylase: ETAC_02360; purine-nucleoside phosphorylase: ETAC_13390; purine-nucleoside phosphorylase: ETAC_02370.
  (R)-Lactaldehyde <=> Methylglyoxal. (R)-Lactaldehyde + NAD+ <=> Methylglyoxal + NADH + H+ (R02527, EC 1.1.1.79). Catalysed by glyoxylate/hydroxypyruvate reductase: ETAC_06640.
  (R)-S-Lactoylglutathione <=> Methylglyoxal. (R)-S-Lactoylglutathione <=> Glutathione + Methylglyoxal (R02530, EC 4.4.1.5). Catalysed by lactoylglutathione lyase: ETAC_07475, ETAC_07725.
  beta-D-Fructose 6-phosphate <=> alpha-D-Glucose 6-phosphate. alpha-D-Glucose 6-phosphate <=> beta-D-Fructose 6-phosphate (R02740, EC 5.3.1.9). Catalysed by glucose-6-phosphate isomerase: pgi.
  2-Deoxy-D-ribose 1-phosphate <=> 2-Deoxy-D-ribose 5-phosphate (R02749, EC 5.4.2.7). Catalysed by phosphopentomutase: ETAC_02365.
  2-Deoxy-D-ribose 5-phosphate <=> D-Glyceraldehyde 3-phosphate. 2-Deoxy-D-ribose 5-phosphate <=> D-Glyceraldehyde 3-phosphate + Acetaldehyde (R01066, EC 4.1.2.4). Catalysed by deoxyribose-phosphate aldolase: ETAC_02355.
  2-Deoxy-D-ribose 5-phosphate <=> Deoxyribose. 2-Deoxy-D-ribose 5-phosphate + ADP <=> Deoxyribose + ATP (R02750, EC 2.7.1.15, 2.7.1.229). Catalysed by ribokinase: ETAC_09035, ETAC_16880.
  3-Oxoacyl-[acyl-carrier protein] <=> (3R)-3-Hydroxyacyl-[acyl-carrier protein]. (3R)-3-Hydroxyacyl-[acyl-carrier protein] + NADP+ <=> 3-Oxoacyl-[acyl-carrier protein] + NADPH + H+ (R02767, EC 1.1.1.100). Catalysed by 3-oxoacyl-[acyl-carrier protein] reductase: fabG, ETAC_11395.
  (3R)-3-Hydroxyacyl-[acyl-carrier protein] <=> trans-2,3-Dehydroacyl-[acyl-carrier protein]. (3R)-3-Hydroxyacyl-[acyl-carrier protein] <=> trans-2,3-Dehydroacyl-[acyl-carrier protein] + H2O (R10208, EC 4.2.1.59). Catalysed by 3-hydroxyacyl-[acyl-carrier protein] dehydratase / trans-2-decenoyl-[acyl-carrier protein] isomerase: ETAC_06000; 3-hydroxyacyl-[acyl-carrier-protein] dehydratase: ETAC_03615.
  UDP-N-acetylmuramoyl-L-alanine <=> UDP-N-acetylmuramoyl-L-alanyl-D-glutamate. ATP + UDP-N-acetylmuramoyl-L-alanine + D-Glutamate <=> ADP + Orthophosphate + UDP-N-acetylmuramoyl-L-alanyl-D-glutamate (R02783, EC 6.3.2.9). Catalysed by UDP-N-acetylmuramoylalanine--D-glutamate ligase: murD (ETAC_03075).
  UDP-N-acetylmuramoyl-L-alanyl-gamma-D-glutamyl-L-lysine <=> UDPMurNAc(oyl-L-Ala-D-gamma-Glu-L-Lys-D-Ala-D-Ala). ATP + UDP-N-acetylmuramoyl-L-alanyl-gamma-D-glutamyl-L-lysine + D-Alanyl-D-alanine <=> ADP + Orthophosphate + UDPMurNAc(oyl-L-Ala-D-gamma-Glu-L-Lys-D-Ala-D-Ala) (R04573, EC 6.3.2.10). Catalysed by UDP-N-acetylmuramoyl-tripeptide--D-alanyl-D-alanine ligase: murF.
  UDPMurNAc(oyl-L-Ala-D-gamma-Glu-L-Lys-D-Ala-D-Ala) <=> MurAc(oyl-L-Ala-D-gamma-Glu-L-Lys-D-Ala-D-Ala)-diphospho-undecaprenol. UDPMurNAc(oyl-L-Ala-D-gamma-Glu-L-Lys-D-Ala-D-Ala) + di-trans,poly-cis-Undecaprenyl phosphate <=> UMP + MurAc(oyl-L-Ala-D-gamma-Glu-L-Lys-D-Ala-D-Ala)-diphospho-undecaprenol (R05629, EC 2.7.8.13). Catalysed by phospho-N-acetylmuramoyl-pentapeptide-transferase: mraY.
  MurAc(oyl-L-Ala-D-gamma-Glu-L-Lys-D-Ala-D-Ala)-diphospho-undecaprenol <=> Undecaprenyl-diphospho-N-acetylmuramoyl-(N-acetylglucosamine)-L-alanyl-gamma-D-glutamyl-L-lysyl-D-alanyl-D-alanine. MurAc(oyl-L-Ala-D-gamma-Glu-L-Lys-D-Ala-D-Ala)-diphospho-undecaprenol + UDP-N-acetyl-alpha-D-glucosamine <=> Undecaprenyl-diphospho-N-acetylmuramoyl-(N-acetylglucosamine)-L-alanyl-gamma-D-glutamyl-L-lysyl-D-alanyl-D-alanine + UDP (R05662, EC 2.4.1.227). Catalysed by UDP-N-acetylglucosamine--N-acetylmuramyl-(pentapeptide) pyrophosphoryl-undecaprenol N-acetylglucosamine transferase: murG.
  XTP <=> Xanthosine 5'-phosphate. XTP + H2O <=> Xanthosine 5'-phosphate + Diphosphate (R02720, EC 3.6.1.66). Catalysed by XTP/dITP diphosphohydrolase: ETAC_01150.
  Pantetheine <=> Pantetheine 4'-phosphate. ATP + Pantetheine <=> ADP + Pantetheine 4'-phosphate (R02971, EC 2.7.1.33). Catalysed by type I pantothenate kinase: ETAC_00680.
  UDP-N-acetylmuramoyl-L-alanine <=> UDP-N-acetylmuramate. ATP + UDP-N-acetylmuramate + L-Alanine <=> ADP + Orthophosphate + UDP-N-acetylmuramoyl-L-alanine (R03193, EC 6.3.2.8). Catalysed by UDP-N-acetylmuramate--alanine ligase: murC (ETAC_03090).
  O-Acetyl-L-homoserine <=> L-Cystathionine. O-Acetyl-L-homoserine + L-Cysteine <=> L-Cystathionine + Acetate (R03217, EC 2.5.1.48). Catalysed by cystathionine gamma-synthase: ETAC_16270.
  3'-AMP <=> Adenosine. 3'-AMP + H2O <=> Adenosine + Orthophosphate (R01562, EC 3.1.3.6). Catalysed by 5'/3'-nucleotidase: surE.
  3'-UMP <=> Uridine. 3'-UMP + H2O <=> Uridine + Orthophosphate (R01877, EC 3.1.3.6). Catalysed by 5'/3'-nucleotidase: surE.
  Carbamate <=> Carbamoyl phosphate. ATP + Carbamate <=> ADP + Carbamoyl phosphate (R01395, EC 2.7.2.2, 6.3.5.5). Catalysed by carbamate kinase: ETAC_15120; carbamoyl-phosphate synthase large subunit: carB; carbamoyl-phosphate synthase small subunit: ETAC_02865.
  D-Allose 6-phosphate <=> D-Allulose 6-phosphate (R09030, EC 5.3.1.6). Catalysed by ribose 5-phosphate isomerase B: ETAC_05350.
  Hydrogen selenide <=> Selenophosphoric acid. ATP + Hydrogen selenide + H2O <=> AMP + Selenophosphoric acid + Orthophosphate (R03595, EC 2.7.9.3). Catalysed by selenide, water dikinase: ETAC_07015.
  Selenophosphoric acid <=> L-Selenocysteinyl-tRNA(Sec). L-Seryl-tRNA(Sec) + Selenophosphoric acid <=> L-Selenocysteinyl-tRNA(Sec) + Orthophosphate (R08219, EC 2.9.1.1). Catalysed by L-seryl-tRNA(Ser) seleniumtransferase: ETAC_14875.
  Glutaminyl-tRNA <=> L-Glutamine. ATP + L-Glutamine + tRNA(Gln) <=> AMP + Diphosphate + Glutaminyl-tRNA (R03652, EC 6.1.1.18). Catalysed by glutaminyl-tRNA synthetase: ETAC_12570.
  Phylloquinone <=> Phylloquinol. Phylloquinone + NADH + H+ <=> Phylloquinol + NAD+ (R03816, EC 1.6.5.2). Catalysed by NAD(P)H dehydrogenase (quinone): ETAC_11065.
  3'-CMP <=> Cytidine. 3'-CMP + H2O <=> Cytidine + Orthophosphate (R02370, EC 3.1.3.6). Catalysed by 5'/3'-nucleotidase: surE.
  Globoside <=> alpha-D-Galactosyl-(1->4)-beta-D-galactosyl-(1->4)-beta-D-glucosyl-(1<->1)-ceramide. alpha-D-Galactosyl-(1->4)-beta-D-galactosyl-(1->4)-beta-D-glucosyl-(1<->1)-ceramide + N-Acetyl-D-galactosamine <=> Globoside + H2O (R04184, EC 3.2.1.52). Catalysed by hexosaminidase: ETAC_12555.
  alpha-D-Galactosyl-(1->4)-beta-D-galactosyl-(1->4)-beta-D-glucosyl-(1<->1)-ceramide <=> Lactosylceramide. alpha-D-Galactosyl-(1->4)-beta-D-galactosyl-(1->4)-beta-D-glucosyl-(1<->1)-ceramide + H2O <=> D-Galactose + Lactosylceramide (R03618, EC 3.2.1.22). Catalysed by alpha-galactosidase: ETAC_08755, ETAC_14505.
  N-Acetyl-D-galactosaminyl-(N-acetylneuraminyl)-D-galactosyl-D-glucosylceramide <=> GM3. N-Acetyl-D-galactosaminyl-(N-acetylneuraminyl)-D-galactosyl-D-glucosylceramide + H2O <=> GM3 + N-Acetyl-D-galactosamine (R04586, EC 3.2.1.52). Catalysed by hexosaminidase: ETAC_12555.
  GM3 <=> Lactosylceramide. Lactosylceramide + N-Acetylneuraminate <=> GM3 + H2O (R03491, EC 3.2.1.18). Catalysed by sialidase-1: ETAC_05915.
  Se-Methyl-L-selenocysteine <=> Methaneselenol. Se-Methyl-L-selenocysteine + H2O <=> Pyruvate + Ammonia + Methaneselenol (R09366, EC 4.4.1.1). Catalysed by cystathionine gamma-lyase: ETAC_08815.
  L-Selenocysteine <=> L-Selenocystathionine. O-Phosphorylhomoserine + L-Selenocysteine <=> L-Selenocystathionine + Orthophosphate (R04944, EC 2.5.1.48). Catalysed by cystathionine gamma-synthase: ETAC_16270.
  L-Selenocystathionine <=> Selenohomocysteine. L-Selenocystathionine + H2O <=> Selenohomocysteine + Ammonia + Pyruvate (R04941, EC 4.4.1.13). Catalysed by cysteine-S-conjugate beta-lyase: ETAC_05025; cysteine-S-conjugate beta-lyase: ETAC_04635, ETAC_06700.
  Selenohomocysteine <=> L-Selenomethionine. Selenohomocysteine + 5-Methyltetrahydropteroyltri-L-glutamate <=> L-Selenomethionine + Tetrahydropteroyltri-L-glutamate (R09365, EC 2.1.1.13, 2.1.1.14). Catalysed by 5-methyltetrahydrofolate--homocysteine methyltransferase: metH; 5-methyltetrahydropteroyltriglutamate--homocysteine methyltransferase: ETAC_00565.
  L-Selenomethionine <=> Methaneselenol. L-Selenomethionine + H2O <=> Methaneselenol + Ammonia + 2-Oxobutanoate (R04770, EC 4.4.1.1). Catalysed by cystathionine gamma-lyase: ETAC_08815.
  L-Selenomethionine <=> Selenomethionyl-tRNA(Met). ATP + L-Selenomethionine + tRNA(Met) <=> AMP + Diphosphate + Selenomethionyl-tRNA(Met) (R04773, EC 6.1.1.10). Catalysed by methionyl-tRNA synthetase: metG (ETAC_05640).
  L-Selenocysteine <=> L-Selenocystathionine. O-Succinyl-L-homoserine + L-Selenocysteine <=> L-Selenocystathionine + Succinate (R04946, EC 2.5.1.48). Catalysed by cystathionine gamma-synthase: ETAC_16270.
  D-Urobilinogen <=> Bilirubin beta-diglucuronide. Bilirubin beta-diglucuronide + 2 H2O + 3 Reduced acceptor <=> D-Urobilinogen + 2 D-Glucuronate + 3 Acceptor (R04979, EC 3.2.1.31). Catalysed by beta-glucuronidase: ETAC_14560.
  GA2 <=> Lactosylceramide. GA2 + H2O <=> Lactosylceramide + N-Acetyl-D-galactosamine (R03492, EC 3.2.1.52). Catalysed by hexosaminidase: ETAC_12555.
  Guanosine 3'-phosphate <=> Guanosine. Guanosine 3'-phosphate + H2O <=> Guanosine + Orthophosphate (R02148, EC 3.1.3.6). Catalysed by 5'/3'-nucleotidase: surE.
  trans-3-Chloroallyl aldehyde <=> trans-3-Chloro-2-propene-1-ol. trans-3-Chloro-2-propene-1-ol + NAD+ <=> trans-3-Chloroallyl aldehyde + NADH + H+ (R05233, EC 1.1.1.1). Catalysed by acetaldehyde dehydrogenase / alcohol dehydrogenase: ETAC_07080; alcohol dehydrogenase: ETAC_03725.
  cis-3-Chloroallyl aldehyde <=> cis-3-Chloro-2-propene-1-ol. cis-3-Chloro-2-propene-1-ol + NAD+ <=> cis-3-Chloroallyl aldehyde + NADH + H+ (R05234, EC 1.1.1.1). Catalysed by acetaldehyde dehydrogenase / alcohol dehydrogenase: ETAC_07080; alcohol dehydrogenase: ETAC_03725.
  Reduced riboflavin <=> Riboflavin. Reduced riboflavin + NADP+ <=> Riboflavin + NADPH + H+ (R05707, EC 1.5.1.41). Catalysed by NAD(P)H-flavin reductase: fre.
  Cobalt-precorrin 3 <=> Cobalt-precorrin 4. Cobalt-precorrin 3 + S-Adenosyl-L-methionine <=> Cobalt-precorrin 4 + S-Adenosyl-L-homocysteine (R05809, EC 2.1.1.131). Catalysed by precorrin-3B C17-methyltransferase / cobalt-factor III methyltransferase: cbiH.
  L-Allothreonine <=> Glycine. L-Allothreonine <=> Glycine + Acetaldehyde (R06171, EC 4.1.2.48). Catalysed by threonine aldolase: ETAC_10540.
  N-Acetyl-D-galactosamine <=> N-Acetyl-D-galactosamine 6-phosphate. N-Acetyl-D-galactosamine + Protein N(pi)-phospho-L-histidine <=> N-Acetyl-D-galactosamine 6-phosphate + Protein histidine (R08366, EC 2.7.1.-). Catalysed by N-acetylgalactosamine PTS system EIIA component: ETAC_12180; N-acetylgalactosamine PTS system EIIB component: ETAC_03280, ETAC_12195; N-acetylgalactosamine PTS system EIIC component: ETAC_03285, ETAC_12190; N-acetylgalactosamine PTS system EIID component: ETAC_03290, ETAC_12185.
  N-Acetyl-D-galactosamine 6-phosphate <=> D-Galactosamine 6-phosphate. N-Acetyl-D-galactosamine 6-phosphate + H2O <=> D-Galactosamine 6-phosphate + Acetate (R05168, EC 3.5.1.-). Catalysed by N-acetylgalactosamine-6-phosphate deacetylase: ETAC_12175.
  D-Galactosamine <=> D-Galactosamine 6-phosphate. D-Galactosamine + Protein N(pi)-phospho-L-histidine <=> D-Galactosamine 6-phosphate + Protein histidine (R08367, EC 2.7.1.-). Catalysed by N-acetylgalactosamine PTS system EIIA component: ETAC_12180.
  Reduced riboflavin <=> Riboflavin. Reduced riboflavin + NAD+ <=> Riboflavin + NADH + H+ (R09750, EC 1.5.1.41). Catalysed by NAD(P)H-flavin reductase: fre.
  1D-chiro-Inositol <=> 1-Keto-D-chiro-inositol. 1D-chiro-Inositol + NAD+ <=> 1-Keto-D-chiro-inositol + NADH + H+ (R09951, EC 1.1.1.369). Catalysed by myo-inositol 2-dehydrogenase / D-chiro-inositol 1-dehydrogenase: ETAC_07580.
  Linamarin <=> Acetone cyanohydrin. Linamarin + H2O <=> Acetone cyanohydrin + beta-D-Glucose (R10040, EC 3.2.1.21). Catalysed by beta-glucosidase: ETAC_00100, ETAC_11200, ETAC_13785.
  Propane-1,2-diol <=> Hydroxyacetone. Propane-1,2-diol + NAD+ <=> Hydroxyacetone + NADH + H+ (R10717, EC 1.1.1.6). Catalysed by glycerol dehydrogenase: ETAC_04300.
  L-Allothreonine <=> L-2-Amino-3-oxobutanoic acid. L-Allothreonine + NADP+ <=> L-2-Amino-3-oxobutanoic acid + NADPH + H+ (R10851, EC 1.1.1.381). Catalysed by 3-hydroxy acid dehydrogenase / malonic semialdehyde reductase: ETAC_07930.
  (S)-2-Aminobutanoate <=> 2-Oxobutanoate. (S)-2-Aminobutanoate + 2-Oxoglutarate <=> 2-Oxobutanoate + L-Glutamate (R10991, EC 2.6.1.42). Catalysed by branched-chain amino acid aminotransferase: ETAC_00310.
  (S)-2-Aminobutanoate <=> gamma-L-Glutamyl-L-2-aminobutyrate. ATP + L-Glutamate + (S)-2-Aminobutanoate <=> ADP + Orthophosphate + gamma-L-Glutamyl-L-2-aminobutyrate (R10993, EC 6.3.2.2). Catalysed by glutamate---cysteine ligase: ETAC_13745.
  gamma-L-Glutamyl-L-2-aminobutyrate <=> Ophthalmate. ATP + gamma-L-Glutamyl-L-2-aminobutyrate + Glycine <=> ADP + Orthophosphate + Ophthalmate (R10994, EC 6.3.2.3). Catalysed by glutathione synthase: ETAC_01180.
  Acyl-[acyl-carrier protein] <=> Acyl phosphate. Acyl-[acyl-carrier protein] + Orthophosphate <=> Acyl phosphate + Acyl-carrier protein (R12240, EC 2.3.1.274). Catalysed by phosphate acyltransferase: ETAC_09985.
  Daidzin <=> Daidzein. Daidzin + H2O <=> Daidzein + beta-D-Glucose (R13051, EC 3.2.1.21). Catalysed by beta-glucosidase: ETAC_00100, ETAC_11200, ETAC_13785.
  Acyl-[acyl-carrier protein] + Malonyl-[acyl-carrier protein] <=> 3-Oxoacyl-[acyl-carrier protein] + CO2 + Acyl-carrier protein (R02768, EC 2.3.1.179, 2.3.1.41). Catalysed by 3-oxoacyl-[acyl-carrier-protein] synthase I: ETAC_03970, ETAC_11465; 3-oxoacyl-[acyl-carrier-protein] synthase II: ETAC_03955, ETAC_09960.

[Other genes on the map]
  ETAC_12390: hypothetical protein [K00424; EC 7.1.1.7]
  ETAC_16970: F0F1 ATP synthase subunit alpha [K02111; EC 7.1.2.2, 7.2.2.1]
  ETAC_16980: F0F1 ATP synthase subunit beta [K02112; EC 7.1.2.2, 7.2.2.1]
  ETAC_16965: F0F1 ATP synthase subunit delta [K02113]
  ETAC_16985: ATP synthase subunit epsilon [K02114]
  ETAC_16975: F0F1 ATP synthase subunit gamma [K02115]
  fucU (ETAC_01230): L-fucose mutarotase [K02431; EC 5.1.3.29]
  nagB (ETAC_12580): glucosamine-6-phosphate deaminase [K02564; EC 3.5.99.6]
  ETAC_00265: ADP-heptose:LPS heptosyl transferase I [K02841; EC 2.4.99.23]
  ETAC_00270: ADP-heptose:LPS heptosyltransferase II [K02843; EC 2.4.99.24]
  ETAC_00230: UDP-glucose, heptosyl, LPS alpha1,3-glucosyltransferase WaaG [K02844; EC 2.4.1.-]
  ETAC_00235: Lipopolysaccharide heptosyltransferase III [K02849; EC 2.4.99.25]
  ETAC_01290: trimethylamine N-oxide reductase cytochrome c-type subunit [K03532]
  ETAC_10790: Functional role page for Cytochrome c-type protein TorY [K03532]
  torD (ETAC_01280): chaperone protein TorD [K03533]
  ETAC_03055: peptidoglycan synthase FtsI [K03587; EC 3.4.16.4]
  ETAC_06265: peptidoglycan glycosyltransferase [K03587; EC 3.4.16.4]
  mtgA (ETAC_02580): monofunctional biosynthetic peptidoglycan transglycosylase [K03814; EC 2.4.99.28]
  ETAC_09840: NADH dehydrogenase [K03885; EC 1.6.5.9]
  mrcB (ETAC_03360): bifunctional glycosyl transferase/transpeptidase [K05365; EC 2.4.99.28, 3.4.16.4]
  mrcA (ETAC_15585): penicillin-binding protein 1a [K05366; EC 2.4.99.28, 3.4.16.4]
  ETAC_07435: penicillin-binding protein 2 [K05515; EC 3.4.16.4]
  ETAC_12705: penicillin-binding protein 2 [K05515; EC 3.4.16.4]
  ETAC_04355: D-alanyl-D-alanine carboxypeptidase [K07258; EC 3.4.16.4]
  ETAC_10715: D-alanyl-D-alanine carboxypeptidase [K07258; EC 3.4.16.4]
  ETAC_01750: D-alanyl-D-alanine carboxypeptidase/endopeptidase [K07259; EC 3.4.16.4, 3.4.21.-]
  ETAC_14400: hypothetical protein [K22501; EC 7.1.1.7]
  ETAC_01855: Putative lipid carrier protein [K24843]
  ETAC_09005: Vibrioferrin amide bond forming protein PvsD [K28704; EC 6.3.2.-]
  ETAC_09010: Vibrioferrin decarboxylase protein PvsE [K28705; EC 4.1.1.-]
  ETAC_06890: hypothetical protein [K29029; EC 5.3.2.2]

[Modules complete in this genome]
  Valine/isoleucine biosynthesis, pyruvate => valine / 2-oxobutanoate => isoleucine (M00019)
  Serine biosynthesis, glycerate-3P => serine (M00020)
  Cysteine biosynthesis, serine => cysteine (M00021)
  Shikimate pathway, phosphoenolpyruvate + erythrose-4P => chorismate (M00022)
  Tryptophan biosynthesis, chorismate => tryptophan (M00023)
  Phenylalanine biosynthesis, chorismate => phenylpyruvate => phenylalanine (M00024)
  Tyrosine biosynthesis, chorismate => HPP => tyrosine (M00025)
  Riboflavin biosynthesis, plants and bacteria, GTP => riboflavin/FMN/FAD (M00125)
  Tetrahydrofolate biosynthesis, GTP => THF (M00126)
  Fumarate reductase, prokaryotes (M00150)
  C10-C20 isoprenoid biosynthesis, bacteria (M00364)
  Histidine biosynthesis, PRPP => histidine (M00026)
  Ornithine biosynthesis, glutamate => ornithine (M00028)
  De novo purine biosynthesis, PRPP + glutamine => IMP (M00048)
  Adenine ribonucleotide biosynthesis, IMP => ADP,ATP (M00049)
  Guanine ribonucleotide biosynthesis, IMP => GDP,GTP (M00050)
  De novo pyrimidine biosynthesis, glutamine (+ PRPP) => UMP (M00051)
  Pyrimidine ribonucleotide biosynthesis, UMP => UDP/UTP,CDP/CTP (M00052)
  Deoxyribonucleotide biosynthesis, ADP/GDP/CDP/UDP => dATP/dGTP/dCTP/dUTP (M00053)
  beta-Oxidation, acyl-CoA synthesis (M00086)
  KDO2-lipid A biosynthesis, Raetz pathway, LpxL-LpxM type (M00060)
  Glucuronate degradation, glucuronate => pyruvate + glyceraldehyde-3P (M00061)
  CMP-KDO biosynthesis, ribulose-5P => CMP-KDO (M00063)
  ADP-LDmanHep biosynthesis, sedoheptulose-7P => ADP-LDmanHep (M00064)
  C1-unit interconversion, prokaryotes (M00140)
  Cytochrome bd ubiquinol oxidase (M00153)
  Cysteine biosynthesis, homocysteine + serine => cysteine (M00338)
  NADH:quinone oxidoreductase, prokaryotes (M00144)
  Succinate dehydrogenase, prokaryotes (M00149)
  Citrate cycle, first carbon oxidation, oxaloacetate => 2-oxoglutarate (M00010)
  Citrate cycle, second carbon oxidation, 2-oxoglutarate => oxaloacetate (M00011)
  Glycolysis, core module involving three-carbon compounds (M00002)
  Gluconeogenesis, oxaloacetate => fructose-6P (M00003)
  Pentose phosphate pathway (Pentose phosphate cycle) (M00004)
  PRPP biosynthesis, ribose-5P => PRPP (M00005)
  Pentose phosphate pathway, oxidative phase, glucose-6P => ribulose-5P (M00006)
  Glycolysis (Embden-Meyerhof pathway), glucose => pyruvate (M00001)
  Menaquinone biosynthesis, chorismate (+ polyprenyl-PP) => menaquinol (M00116)
  Ubiquinone biosynthesis, prokaryotes, chorismate (+ polyprenyl-PP) => ubiquinol (M00117)
  Glutathione biosynthesis, glutamate => glutathione (M00118)
  Pantothenate biosynthesis, valine/L-aspartate => pantothenate (M00119)
  Pentose phosphate pathway, non-oxidative phase, fructose-6P => ribose-5P (M00007)
  Entner-Doudoroff pathway, glucose-6P => glyceraldehyde-3P + pyruvate (M00008)
  Citrate cycle (TCA cycle, Krebs cycle) (M00009)
  Proline biosynthesis, glutamate => proline (M00015)
  Lysine biosynthesis, succinyl-DAP pathway, aspartate => lysine (M00016)
  Methionine biosynthesis, aspartate => homoserine => methionine (M00017)
  Threonine biosynthesis, aspartate => homoserine => threonine (M00018)
  Coenzyme A biosynthesis, pantothenate => CoA (M00120)
  Heme biosynthesis, plants and bacteria, glutamate => heme (M00121)
  Cobalamin biosynthesis, cobyrinate a,c-diamide => cobalamin (M00122)
  Biotin biosynthesis, pimeloyl-ACP/CoA => biotin (M00123)
  Pyridoxal phosphate biosynthesis, erythrose-4P => pyridoxal-P (M00124)
  C5 isoprenoid biosynthesis, non-mevalonate pathway (M00096)
  UDP-Glc biosynthesis, Glc => UDP-Glc (M00549)
  Ascorbate degradation, ascorbate => D-xylulose-5P (M00550)
  Glycine cleavage system (M00621)
  Galactose degradation, Leloir pathway, galactose => alpha-D-glucose-1P (M00632)
  Und-P-alpha-L-Ara4N biosynthesis, UDP-Glc => UDP-L-Ara4FN => Und-P-alpha-L-Ara4N (M00761)
  UDP-Gal biosynthesis, Gal => UDP-Gal (M00554)
  Isoleucine biosynthesis, threonine => 2-oxobutanoate => isoleucine (M00570)
  Galacturonate degradation, bacteria, galacturonate => pyruvate + glyceraldehyde-3P (M00631)
  F-type ATPase, prokaryotes and chloroplasts (M00157)
  Phosphate acetyltransferase-acetate kinase pathway, acetyl-CoA => acetate (M00579)
  Leucine biosynthesis, 2-oxoisovalerate => 2-oxoisocaproate (M00432)
  Fatty acid biosynthesis, initiation (M00082)
  Fatty acid biosynthesis, elongation (M00083)
  CAM (Crassulacean acid metabolism), dark (M00168)
  Pyruvate oxidation, pyruvate => acetyl-CoA (M00307)
  Phosphatidylethanolamine (PE) biosynthesis, PA => PS => PE (M00093)
  Arginine biosynthesis, ornithine => arginine (M00844)
  Siroheme biosynthesis, glutamyl-tRNA => siroheme (M00846)
  Glycogen degradation, glycogen => glucose-6P (M00855)
  Glycogen biosynthesis, glucose-1P => glycogen/starch (M00854)
  Lipoic acid biosynthesis, plants and bacteria, octanoyl-ACP => dihydrolipoyl-E2/H (M00881)
  Pyrimidine deoxyribonucleotide biosynthesis, UDP => dTTP (M00938)
  CMP-Neu5Ac biosynthesis, bacteria, UDP-GlcNAc => CMP-Neu5Ac (M00922)
  Proline degradation, proline => glutamate (M00970)
  Guanine ribonucleotide degradation, GMP => Urate (M00959)
  UDP-GlcNAc biosynthesis, prokaryotes, Fru-6P => UDP-GlcNAc (M00909)
  Adenine ribonucleotide degradation, AMP => Urate (M00958)
  Thiamine salvage pathway, HMP/HET => TMP (M00899)
  Ubiquinone biosynthesis, O2-independent, prokaryotes, chorismate (+ polyprenyl-PP) => ubiquinol (M00989)
  UDP-MurNAc biosynthesis, Fru-6P => UDP-MurNAc (M00995)
  PreQ1 biosynthesis, GTP => 7-Aminomethyl-7-deazaguanine (M00988)
  UDP-GlcA/GalA biosynthesis, UDP-Glc => UDP-GlcA => UDP-GalA (M00999)
  UDP-ManNAcA biosynthesis, UDP-GlcNAc => UDP-ManNAcA (M01014)
  dTDP-D-Fuc4NAc biosynthesis, Glc-1P => dTDP-D-Fuc4NAc (M01025)

[Related pathways]
  Glycolysis / Gluconeogenesis; Citrate cycle (TCA cycle); Pentose phosphate pathway; Pentose and glucuronate interconversions; Fructose and mannose metabolism; Galactose metabolism; Ascorbate and aldarate metabolism; Fatty acid biosynthesis; Fatty acid degradation; Ubiquinone and other terpenoid-quinone biosynthesis; Oxidative phosphorylation; Arginine biosynthesis; Purine metabolism; Pyrimidine metabolism; Alanine, aspartate and glutamate metabolism; Glycine, serine and threonine metabolism; Monobactam biosynthesis; Cysteine and methionine metabolism; Valine, leucine and isoleucine degradation; Valine, leucine and isoleucine biosynthesis; Lysine biosynthesis; Lysine degradation; Arginine and proline metabolism; Carbapenem biosynthesis; Histidine metabolism; Tyrosine metabolism; Phenylalanine metabolism; Tryptophan metabolism; Phenylalanine, tyrosine and tryptophan biosynthesis; Novobiocin biosynthesis; beta-Alanine metabolism; Taurine and hypotaurine metabolism; Selenocompound metabolism; Cyanoamino acid metabolism; D-Amino acid metabolism; Glutathione metabolism; Starch and sucrose metabolism; Other glycan degradation; Amino sugar and nucleotide sugar metabolism; Streptomycin biosynthesis; Polyketide sugar unit biosynthesis; Acarbose and validamycin biosynthesis; Lipopolysaccharide biosynthesis; O-Antigen nucleotide sugar biosynthesis; O-Antigen repeat unit biosynthesis; Exopolysaccharide biosynthesis; Peptidoglycan biosynthesis; Teichoic acid biosynthesis; Glycerolipid metabolism; Inositol phosphate metabolism; Glycerophospholipid metabolism; Ether lipid metabolism; alpha-Linolenic acid metabolism; Sphingolipid metabolism; Pyruvate metabolism; Chloroalkane and chloroalkene degradation; Naphthalene degradation; Aminobenzoate degradation; Glyoxylate and dicarboxylate metabolism; Nitrotoluene degradation; Propanoate metabolism; Butanoate metabolism; C5-Branched dibasic acid metabolism; One carbon pool by folate; Methane metabolism; Thiamine metabolism; Riboflavin metabolism; Vitamin B6 metabolism; Nicotinate and nicotinamide metabolism; Pantothenate and CoA biosynthesis; Biotin metabolism; Lipoic acid metabolism; Folate biosynthesis; Porphyrin metabolism; Terpenoid backbone biosynthesis; Nitrogen metabolism; Sulfur metabolism; Degradation of flavonoids; Biosynthesis of various plant secondary metabolites; Biosynthesis of unsaturated fatty acids; Biosynthesis of siderophore group nonribosomal peptides
